ecoli_k12 (kshitijtandon/fisabio-gapseq-workshop): muropeptide degradation
Organism: an organism or community that the file does not name
17 reactions and 3 genes.

- H2O + Cys-Gly → Glycine + L-Cysteine in the cytosol. L-cysteinylglycine dipeptidase (EC 3.4.11.1, 3.4.1.1), encoded by NP_414772.1 or NP_418681.1.
- H2O + Carnosine ⇌ beta-Alanine + L-Histidine in the cytosol. Nalpha-(beta-alanyl)-L-histidine hydrolase (EC 3.4.13.18), encoded by NP_414772.1.
- H2O + Homocarnosine ⇌ GABA + L-Histidine in the cytosol. alpha-Aminobutyryl histidine hydrolase (EC 3.4.13.18), encoded by NP_414772.1.
- H2O + L-alanine-L-glutamate ⇌ L-Glutamate + L-Alanine in the cytosol. L-alanyl-gamma-L-glutamate peptidase (EC 3.4.13.18), encoded by NP_414772.1.
- H2O + two disacharide linked murein units, pentapeptide crosslinked tetrapeptide (A2pm->D-ala) (middle of chain) ⇌ Ala-Ala + two disacharide linked murein units, tripeptide crosslinked tetrapeptide (A2pm->D-ala) (middle of chain) in the cytosol. murein L,D-carboxypeptidase (murein5px4p) (periplasm) (EC 3.4.17.13), encoded by NP_415710.1.
- H2O + two linked disacharide pentapeptide murein units (uncrosslinked, middle of chain) ⇌ Ala-Ala + two linked disacharide pentapeptide and tripeptide murein units (uncrosslinked, middle of chain) in the cytosol. murein L,D-carboxypeptidase (murein5p5p) (periplasm) (EC 3.4.17.13), encoded by NP_415710.1.
- H2O + two linked disacharide tetrapeptide murein units (uncrosslinked, middle of chain) ⇌ D-Alanine + two linked disacharide tetrapeptide and tripeptide murein units (uncrosslinked, middle of chain) in the cytosol. murein L,D-carboxypeptidase (murein4p4p) (periplasm) (EC 3.4.17.13), encoded by NP_415710.1.
- H2O + two linked disacharide tetrapeptide and tripeptide murein units (uncrosslinked, middle of chain) ⇌ D-Alanine + two linked disacharide tripeptide murein units (uncrosslinked, middle of chain) in the cytosol. murein L,D-carboxypeptidase (murein4p3p) (periplasm) (EC 3.4.17.13), encoded by NP_415710.1.
- H2O + two disacharide linked murein units, pentapeptide corsslinked tripeptide (A2pm->A2pm) (middle of chain) → Ala-Ala + two disacharide linked murein units, tripeptide crosslinked tripeptide (A2pm->A2pm) (middle of chain) in the cytosol. murein L,D-carboxypeptidase (murein5px3p) (periplasm) (EC 3.4.17.13), encoded by NP_415710.1.
- H2O + ala-L-asp-L → L-Alanine + L-Aspartate in the cytosol. aminopeptidase (EC 3.4.13.18), encoded by NP_414772.1.
- H2O + Gly-Met → L-Methionine + Glycine in the cytosol. aminopeptidase (EC 3.4.13.18), encoded by NP_414772.1.
- H2O + gly-asp-L → L-Aspartate + Glycine in the cytosol. aminopeptidase (EC 3.4.13.18), encoded by NP_414772.1.
- H2O + Ala-Gln → L-Glutamine + L-Alanine in the cytosol. aminopeptidase (EC 3.4.13.18), encoded by NP_414772.1.
- H2O + L-alanylglycine → L-Alanine + Glycine in the cytosol. aminopeptidase (EC 3.4.13.18), encoded by NP_414772.1.
- H2O + Ala-His → L-Alanine + L-Histidine in the cytosol. aminopeptidase (EC 3.4.13.18), encoded by NP_414772.1.
- H2O + Ala-Leu → L-Alanine + L-Leucine in the cytosol. aminopeptidase (EC 3.4.13.18), encoded by NP_414772.1.
- H2O + Gly-Gln → L-Glutamine + Glycine in the cytosol. aminopeptidase (EC 3.4.13.18), encoded by NP_414772.1.